AGORA2 Escherichia coli KTE197: Galactose metabolism
Organism: Escherichia coli KTE197
14 reactions and 22 genes.

1. galactose-6-phosphate isomerase (GAL6PI), EC 5.3.1.26
   6-Phospho-D-galactose ⇌ D-Tagatose 6-phosphate  (cytosol)
   Genes: WP_000151748.1 or A155_RS17980
   MetaNetX MNXR55526

2. Galactitol-1-phosphate dehydrogenase (GLTPD), EC 1.1.1.251
   Galactitol 1-phosphate + NAD+ ⇌ H+ + NADH + D-Tagatose 6-phosphate  (cytosol)
   Genes: (A155_RS08070 or WP_000844220.1) or (A155_RS08070 or WP_000844220.1)
   MetaNetX MNXR2713

3. galactonate dehydratase (GALCTND), EC 4.2.1.6
   D-Galactonate → 2-Dehydro-3-deoxy-D-galactonate + H2O  (cytosol)
   Genes: A155_RS00315 or A155_RS00315
   MetaNetX MNXR2500

4. 2-dehydro-3-deoxygalactonokinase (DDGALK), EC 2.7.1.58
   2-Dehydro-3-deoxy-D-galactonate + ATP → 2-Dehydro-3-deoxy-D-galactonate 6-phosphate + ADP + H+  (cytosol)
   Genes: WP_000127091.1 or A155_RS00305
   MetaNetX MNXR33792

5. 2-dehydro-3-deoxy-6-phosphogalactonate aldolase (DDPGALA), EC 4.1.2.21
   2-Dehydro-3-deoxy-D-galactonate 6-phosphate ⇌ Glyceraldehyde 3-phosphate + Pyruvate  (cytosol)
   Genes: A155_RS00310 or A155_RS03465
   MetaNetX MNXR55208

6. Tagatose-bisphosphate aldolase (TGBPA), EC 4.1.2.40
   D-Tagatose 1,6-biphosphate ⇌ Dihydroxyacetone phosphate + Glyceraldehyde 3-phosphate  (cytosol)
   Genes: A155_RS03090
   MetaNetX MNXR51075

7. galactitol-1-phosphate:NAD+ oxidoreductase (GTLPOR)
   Galactitol 1-phosphate + NAD+ ⇌ L-Tagatose 6-phosphate + NADH  (cytosol)
   Genes: WP_000844220.1 or A155_RS08070

8. 3-Ketolactose galactohydrolase (KLGH)
   3-Ketolactose + H2O ⇌ 3-Keto-beta-D-galactose + beta D-glucose  (cytosol)
   Genes: A155_RS16430 or WP_000177906.1

9. b-galactosidase (LACZ), EC 3.2.1.23
   H2O + Lactose → D-Galactose + D-glucose  (cytosol)
   Genes: (A155_RS16430 or WP_000177906.1) or (A155_RS16430 or WP_000177906.1)
   MetaNetX MNXR93705

10. Galactokinase (GALK), EC 2.7.1.6
   ATP + D-Galactose → ADP + D-galactopyranose 1-phosphate + H+  (cytosol)
   Genes: WP_000053415.1 or A155_RS14630
   MetaNetX MNXR32659

11. Galactose-1-Phosphate Uridylyltransferase (GALT), EC 2.7.7.10, 2.7.7.64
   D-galactopyranose 1-phosphate + H+ + UTP ⇌ Diphosphate + UDP-D-galactose(2-)  (cytosol)
   Genes: A155_RS14625 or WP_000191497.1
   Rhea 14212; KEGG R00502; MetaNetX MNXR100014

12. UDPglucose 4-Epimerase (UDPG4E), EC 5.1.3.2
   UDPglucose ⇌ UDP-D-galactose(2-)  (cytosol)
   Genes: A155_RS14620 or WP_001265438.1
   KEGG R00291; MetaNetX MNXR105057

13. UDPglucose-Hexose-1-Phosphate Uridylyltransferase (UGLT), EC 2.7.7.12
   D-galactopyranose 1-phosphate + UDPglucose ⇌ D-Glucose 1-phosphate + UDP-D-galactose(2-)  (cytosol)
   KEGG R00955; MetaNetX MNXR105090

14. UTP-Glucose-1-Phosphate Uridylyltransferase (GALU), EC 2.7.7.9
   D-Glucose 1-phosphate + H+ + UTP ⇌ Diphosphate + UDPglucose  (cytosol)
   Genes: WP_000718995.1 or A155_RS08380 or WP_000183060.1 or A155_RS12260
   MetaNetX MNXR69105

Genes: WP_000127091.1, A155_RS00305, A155_RS00310, A155_RS03465, WP_000151748.1, A155_RS17980, A155_RS00315, WP_000053415.1, A155_RS14630, A155_RS14625, WP_000191497.1, WP_000718995.1, A155_RS08380, WP_000183060.1, A155_RS12260, A155_RS08070, WP_000844220.1, A155_RS16430, WP_000177906.1, A155_RS03090, A155_RS14620, WP_001265438.1